One subsystem of Model Exported from COBRA Toolbox (hongzhonglu/yeast_GEM_multi_omics_analysis), a genome-scale metabolic model of Saccharomyces cerevisiae S288C: 198 reactions and 26 genes (part 1 of 2).

1. alcohol dehydrogenase (glycerol, NADP)
   D-glyceraldehyde + H+ + NADPH => glycerol + NADP(+)  (cytoplasm)
   Genes: YPR1 or GRE3

2. dihydroxyacetone kinase
   ATP + glycerone => ADP + dihydroxyacetone phosphate + H+  (cytoplasm)
   Genes: DAK2 or DAK1

3. glycerol-3-phosphatase
   glycerol 3-phosphate + H2O => glycerol + phosphate  (cytoplasm)
   Genes: GPP2 or GPP1

4. glycerol-3-phosphate acyltransferase (16:0), ER membrane
   2 H+ + palmitoyl-CoA + glycerol 3-phosphate => CoA + 1-acyl-sn-glycerol 3-phosphate (16:0)  (cytoplasm)
   Genes: SCT1 or GPT2
   Note: model.S(1281,1000) curated (PR #222)

5. 1-acyl-sn-glycerol-3-phosphate acyltransferase (1-16:0, 2-16:1), ER membrane
   palmitoleoyl-CoA(4-) + 1-acyl-sn-glycerol 3-phosphate (16:0) => CoA + phosphatidate (1-16:0, 2-16:1)  (cytoplasm)
   Genes: ALE1

6. 1-acyl-sn-glycerol-3-phosphate acyltransferase (1-16:0, 2-18:1), ER membrane
   oleoyl-CoA + 1-acyl-sn-glycerol 3-phosphate (16:0) => CoA + phosphatidate (1-16:0, 2-18:1)  (cytoplasm)
   Genes: SLC1 or ALE1

7. glycerol-3-phosphate acyltransferase (16:1), ER membrane
   2 H+ + palmitoleoyl-CoA(4-) + glycerol 3-phosphate => CoA + 1-acyl-sn-glycerol 3-phosphate (16:1)  (cytoplasm)
   Genes: SCT1 or GPT2
   Note: model.S(1281,1001) curated (PR #222)

8. 1-acyl-sn-glycerol-3-phosphate acyltransferase (1-16:1, 2-16:1), ER membrane
   palmitoleoyl-CoA(4-) + 1-acyl-sn-glycerol 3-phosphate (16:1) => CoA + phosphatidate (1-16:1, 2-16:1)  (cytoplasm)
   Genes: ALE1

9. PA phosphatase (1-16:1, 2-16:1), ER membrane
   H2O + phosphatidate (1-16:1, 2-16:1) => 2 H+ + phosphate + diglyceride (1-16:1, 2-16:1)  (cytoplasm)
   Genes: PAH1
   Note: model.S(1281,1038) curated (PR #222)

10. diacylglycerol acyltransferase (1-16:1, 2-16:1, 3-16:0), ER membrane
   palmitoyl-CoA + diglyceride (1-16:1, 2-16:1) => CoA + triglyceride (1-16:1, 2-16:1, 3-16:0)  (cytoplasm)
   Genes: ARE1 or ARE2 or DGA1

11. diacylglycerol acyltransferase (1-16:1, 2-16:1, 3-16:1), ER membrane
   palmitoleoyl-CoA(4-) + diglyceride (1-16:1, 2-16:1) => CoA + triglyceride (1-16:1, 2-16:1, 3-16:1)  (cytoplasm)
   Genes: ARE1 or ARE2 or DGA1

12. diacylglycerol acyltransferase (1-16:1, 2-16:1, 3-18:0), ER membrane
   stearoyl-CoA + diglyceride (1-16:1, 2-16:1) => CoA + triglyceride (1-16:1, 2-16:1, 3-18:0)  (cytoplasm)
   Genes: ARE1 or ARE2 or DGA1

13. diacylglycerol acyltransferase (1-16:1, 2-16:1, 3-18:1), ER membrane
   oleoyl-CoA + diglyceride (1-16:1, 2-16:1) => CoA + triglyceride (1-16:1, 2-16:1, 3-18:1)  (cytoplasm)
   Genes: ARE1 or ARE2 or DGA1

14. 1-acyl-sn-glycerol-3-phosphate acyltransferase (1-16:1, 2-18:1), ER membrane
   oleoyl-CoA + 1-acyl-sn-glycerol 3-phosphate (16:1) => CoA + phosphatidate (1-16:1, 2-18:1)  (cytoplasm)
   Genes: SLC1 or ALE1

15. glycerol-3-phosphate acyltransferase (18:0), ER membrane
   2 H+ + stearoyl-CoA + glycerol 3-phosphate => CoA + 1-acyl-sn-glycerol 3-phosphate (18:0)  (cytoplasm)
   Genes: GPT2
   Note: model.S(1281,1002) curated (PR #222)

16. 1-acyl-sn-glycerol-3-phosphate acyltransferase (1-18:0, 2-16:1), ER membrane
   palmitoleoyl-CoA(4-) + 1-acyl-sn-glycerol 3-phosphate (18:0) => CoA + phosphatidate (1-18:0, 2-16:1)  (cytoplasm)
   Genes: ALE1

17. 1-acyl-sn-glycerol-3-phosphate acyltransferase (1-18:0, 2-18:1), ER membrane
   oleoyl-CoA + 1-acyl-sn-glycerol 3-phosphate (18:0) => CoA + phosphatidate (1-18:0, 2-18:1)  (cytoplasm)
   Genes: SLC1 or ALE1

18. glycerol-3-phosphate acyltransferase (18:1), ER membrane
   2 H+ + oleoyl-CoA + glycerol 3-phosphate => CoA + 1-acyl-sn-glycerol 3-phosphate (18:1)  (cytoplasm)
   Genes: GPT2
   Note: model.S(1281,1003) curated (PR #222)

19. 1-acyl-sn-glycerol-3-phosphate acyltransferase (1-18:1, 2-18:1), ER membrane
   oleoyl-CoA + 1-acyl-sn-glycerol 3-phosphate (18:1) => CoA + phosphatidate (1-18:1, 2-18:1)  (cytoplasm)
   Genes: SLC1 or ALE1

20. PA phosphatase (1-18:1, 2-18:1), ER membrane
   H2O + phosphatidate (1-18:1, 2-18:1) => 2 H+ + phosphate + diglyceride (1-18:1, 2-18:1)  (cytoplasm)
   Genes: PAH1
   Note: model.S(1281,1043) curated (PR #222)

21. diacylglycerol acyltransferase (1-18:1, 2-18:1, 3-16:0), ER membrane
   palmitoyl-CoA + diglyceride (1-18:1, 2-18:1) => CoA + triglyceride (1-18:1, 2-18:1, 3-16:0)  (cytoplasm)
   Genes: ARE1 or ARE2 or DGA1

22. diacylglycerol acyltransferase (1-18:1, 2-18:1, 3-16:1), ER membrane
   palmitoleoyl-CoA(4-) + diglyceride (1-18:1, 2-18:1) => CoA + triglyceride (1-18:1, 2-18:1, 3-16:1)  (cytoplasm)
   Genes: ARE1 or ARE2 or DGA1

23. diacylglycerol acyltransferase (1-18:1, 2-18:1, 3-18:0), ER membrane
   stearoyl-CoA + diglyceride (1-18:1, 2-18:1) => CoA + triglyceride (1-18:1, 2-18:1, 3-18:0)  (cytoplasm)
   Genes: ARE1 or ARE2 or DGA1

24. diacylglycerol acyltransferase (1-18:1, 2-18:1, 3-18:1), ER membrane
   oleoyl-CoA + diglyceride (1-18:1, 2-18:1) => CoA + triglyceride (1-18:1, 2-18:1, 3-18:1)  (cytoplasm)
   Genes: ARE1 or ARE2 or DGA1

25. dihydroxyacetone phosphate acyltransferase (16:0), ER membrane
   2 H+ + palmitoyl-CoA + dihydroxyacetone phosphate => CoA + acylglycerone phosphate (16:0)  (cytoplasm)
   Genes: SCT1 or GPT2
   Note: model.S(1281,1004) curated (PR #222)

26. dihydroxyacetone phosphate acyltransferase (16:1), ER membrane
   2 H+ + palmitoleoyl-CoA(4-) + dihydroxyacetone phosphate => CoA + acylglycerone phosphate (16:1)  (cytoplasm)
   Genes: SCT1 or GPT2
   Note: model.S(1281,1005) curated (PR #222)

27. dihydroxyacetone phosphate acyltransferase (18:0), ER membrane
   2 H+ + stearoyl-CoA + dihydroxyacetone phosphate => CoA + acylglycerone phosphate (18:0)  (cytoplasm)
   Genes: GPT2
   Note: model.S(1281,1006) curated (PR #222)

28. dihydroxyacetone phosphate acyltransferase (18:1), ER membrane
   2 H+ + oleoyl-CoA + dihydroxyacetone phosphate => CoA + acylglycerone phosphate (18:1)  (cytoplasm)
   Genes: GPT2
   Note: model.S(1281,1007) curated (PR #222)

29. glycerol-3-phosphate acyltransferase (16:0), lipid particle
   glycerol 3-phosphate + 2 H+ + palmitoyl-CoA => CoA + 1-acyl-sn-glycerol 3-phosphate (16:0)  (cytoplasm)
   Genes: GPT2
   Note: model.S(1281,1008) curated (PR #222)

30. 1-acyl-sn-glycerol-3-phosphate acyltransferase (1-16:0, 2-18:1), lipid particle
   oleoyl-CoA + 1-acyl-sn-glycerol 3-phosphate (16:0) => CoA + phosphatidate (1-16:0, 2-18:1)  (cytoplasm)
   Genes: SLC1 or TGL4 or TGL5

31. glycerol-3-phosphate acyltransferase (16:1), lipid particle
   glycerol 3-phosphate + 2 H+ + palmitoleoyl-CoA(4-) => CoA + 1-acyl-sn-glycerol 3-phosphate (16:1)  (cytoplasm)
   Genes: GPT2
   Note: model.S(1281,1009) curated (PR #222)

32. 1-acyl-sn-glycerol-3-phosphate acyltransferase (1-16:1, 2-18:1), lipid particle
   oleoyl-CoA + 1-acyl-sn-glycerol 3-phosphate (16:1) => CoA + phosphatidate (1-16:1, 2-18:1)  (cytoplasm)
   Genes: SLC1 or TGL4 or TGL5

33. glycerol-3-phosphate acyltransferase (18:0), lipid particle
   glycerol 3-phosphate + 2 H+ + stearoyl-CoA => CoA + 1-acyl-sn-glycerol 3-phosphate (18:0)  (cytoplasm)
   Genes: GPT2
   Note: model.S(1281,1010) curated (PR #222)

34. 1-acyl-sn-glycerol-3-phosphate acyltransferase (1-18:0, 2-18:1), lipid particle
   oleoyl-CoA + 1-acyl-sn-glycerol 3-phosphate (18:0) => CoA + phosphatidate (1-18:0, 2-18:1)  (cytoplasm)
   Genes: SLC1 or TGL4 or TGL5

35. glycerol-3-phosphate acyltransferase (18:1), lipid particle
   glycerol 3-phosphate + 2 H+ + oleoyl-CoA => CoA + 1-acyl-sn-glycerol 3-phosphate (18:1)  (cytoplasm)
   Genes: GPT2
   Note: model.S(1281,1011) curated (PR #222)

36. 1-acyl-sn-glycerol-3-phosphate acyltransferase (1-18:1, 2-18:1), lipid particle
   oleoyl-CoA + 1-acyl-sn-glycerol 3-phosphate (18:1) => CoA + phosphatidate (1-18:1, 2-18:1)  (cytoplasm)
   Genes: SLC1 or TGL4 or TGL5

37. dihydroxyacetone phosphate acyltransferase (16:0), lipid particle
   dihydroxyacetone phosphate + 2 H+ + palmitoyl-CoA => CoA + acylglycerone phosphate (16:0)  (cytoplasm)
   Genes: GPT2
   Note: model.S(605,1012) curated (PR #222)

38. dihydroxyacetone phosphate acyltransferase (16:1), lipid particle
   dihydroxyacetone phosphate + 2 H+ + palmitoleoyl-CoA(4-) => CoA + acylglycerone phosphate (16:1)  (cytoplasm)
   Genes: GPT2
   Note: model.S(605,1013) curated (PR #222)

39. dihydroxyacetone phosphate acyltransferase (18:0), lipid particle
   dihydroxyacetone phosphate + 2 H+ + stearoyl-CoA => CoA + acylglycerone phosphate (18:0)  (cytoplasm)
   Genes: GPT2
   Note: model.S(605,1014) curated (PR #222)

40. dihydroxyacetone phosphate acyltransferase (18:1), lipid particle
   dihydroxyacetone phosphate + 2 H+ + oleoyl-CoA => CoA + acylglycerone phosphate (18:1)  (cytoplasm)
   Genes: GPT2
   Note: model.S(605,1015) curated (PR #222)

41. diacylglycerol acyltransferase (1-16:0, 2-16:1, 3-16:0), ER membrane
   palmitoyl-CoA + diglyceride (1-16:0, 2-16:1) => CoA + triglyceride (1-16:0, 2-16:1, 3-16:0)  (cytoplasm)
   Genes: ARE1 or ARE2 or DGA1

42. diacylglycerol acyltransferase (1-16:0, 2-18:1, 3-16:0), ER membrane
   palmitoyl-CoA + diglyceride (1-16:0, 2-18:1) => CoA + triglyceride (1-16:0, 2-18:1, 3-16:0)  (cytoplasm)
   Genes: ARE1 or ARE2 or DGA1

43. diacylglycerol acyltransferase (1-16:1, 2-18:1, 3-16:0), ER membrane
   palmitoyl-CoA + diglyceride (1-16:1, 2-18:1) => CoA + triglyceride (1-16:1, 2-18:1, 3-16:0)  (cytoplasm)
   Genes: ARE1 or ARE2 or DGA1

44. diacylglycerol acyltransferase (1-18:0, 2-16:1, 3-16:0), ER membrane
   palmitoyl-CoA + diglyceride (1-18:0, 2-16:1) => CoA + triglyceride (1-18:0, 2-16:1, 3-16:0)  (cytoplasm)
   Genes: ARE1 or ARE2 or DGA1

45. diacylglycerol acyltransferase (1-18:0, 2-18:1, 3-16:0), ER membrane
   palmitoyl-CoA + diglyceride (1-18:0, 2-18:1) => CoA + triglyceride (1-18:0, 2-18:1, 3-16:0)  (cytoplasm)
   Genes: ARE1 or ARE2 or DGA1

46. diacylglycerol acyltransferase (1-18:1, 2-16:1, 3-16:0), ER membrane
   palmitoyl-CoA + diglyceride (1-18:1, 2-16:1) => CoA + triglyceride (1-18:1, 2-16:1, 3-16:0)  (cytoplasm)
   Genes: ARE1 or ARE2 or DGA1

47. diacylglycerol acyltransferase (1-16:0, 2-16:1, 3-16:1), ER membrane
   palmitoleoyl-CoA(4-) + diglyceride (1-16:0, 2-16:1) => CoA + triglyceride (1-16:0, 2-16:1, 3-16:1)  (cytoplasm)
   Genes: ARE1 or ARE2 or DGA1

48. diacylglycerol acyltransferase (1-16:0, 2-18:1, 3-16:1), ER membrane
   palmitoleoyl-CoA(4-) + diglyceride (1-16:0, 2-18:1) => CoA + triglyceride (1-16:0, 2-18:1, 3-16:1)  (cytoplasm)
   Genes: ARE1 or ARE2 or DGA1

49. PC (1-16:0, 2-16:1) diacylglycerol (1-16:0, 2-18:1) acyltransferase, ER membrane
   diglyceride (1-16:0, 2-18:1) + phosphatidylcholine (1-16:0, 2-16:1) <=> triglyceride (1-16:0, 2-18:1, 3-16:1) + 1-acylglycerophosphocholine (16:0)  (cytoplasm)
   Genes: LRO1

50. PC (1-16:0, 2-18:1) diacylglycerol (1-16:1, 2-18:1) acyltransferase, ER membrane
   diglyceride (1-16:1, 2-18:1) + phosphatidylcholine (1-16:0, 2-18:1) <=> triglyceride (1-16:1, 2-18:1, 3-18:1) + 1-acylglycerophosphocholine (16:0)  (cytoplasm)
   Genes: LRO1

51. diacylglycerol acyltransferase (1-16:1, 2-18:1, 3-16:1), ER membrane
   palmitoleoyl-CoA(4-) + diglyceride (1-16:1, 2-18:1) => CoA + triglyceride (1-16:1, 2-18:1, 3-16:1)  (cytoplasm)
   Genes: ARE1 or ARE2 or DGA1

52. diacylglycerol acyltransferase (1-18:0, 2-16:1, 3-16:1), ER membrane
   palmitoleoyl-CoA(4-) + diglyceride (1-18:0, 2-16:1) => CoA + triglyceride (1-18:0, 2-16:1, 3-16:1)  (cytoplasm)
   Genes: ARE1 or ARE2 or DGA1

53. PC (1-18:0, 2-16:1) diacylglycerol (1-18:0, 2-16:1) acyltransferase, ER membrane
   diglyceride (1-18:0, 2-16:1) + phosphatidylcholine (1-18:0, 2-16:1) <=> triglyceride (1-18:0, 2-16:1, 3-16:1) + 1-acylglycerophosphocholine (18:0)  (cytoplasm)
   Genes: LRO1

54. diacylglycerol acyltransferase (1-18:0, 2-18:1, 3-16:1), ER membrane
   palmitoleoyl-CoA(4-) + diglyceride (1-18:0, 2-18:1) => CoA + triglyceride (1-18:0, 2-18:1, 3-16:1)  (cytoplasm)
   Genes: ARE1 or ARE2 or DGA1

55. diacylglycerol acyltransferase (1-18:1, 2-16:1, 3-16:1), ER membrane
   palmitoleoyl-CoA(4-) + diglyceride (1-18:1, 2-16:1) => CoA + triglyceride (1-18:1, 2-16:1, 3-16:1)  (cytoplasm)
   Genes: ARE1 or ARE2 or DGA1

56. PE (1-18:1, 2-16:1) diacylglycerol (1-18:1, 2-16:1) acyltransferase, ER membrane
   diglyceride (1-18:1, 2-16:1) + phosphatidylethanolamine (1-18:1, 2-16:1) <=> triglyceride (1-18:1, 2-16:1, 3-16:1) + 1-acylglycerophosphoethanolamine (18:1)  (cytoplasm)
   Genes: LRO1

57. PC (1-18:1, 2-16:1) diacylglycerol (1-18:1, 2-16:1) acyltransferase, ER membrane
   diglyceride (1-18:1, 2-16:1) + phosphatidylcholine (1-18:1, 2-16:1) <=> triglyceride (1-18:1, 2-16:1, 3-16:1) + 1-acylglycerophosphocholine (18:1)  (cytoplasm)
   Genes: LRO1

58. PE (1-18:1, 2-18:1) diacylglycerol (1-16:0, 2-16:1) acyltransferase, ER membrane
   diglyceride (1-16:0, 2-16:1) + phosphatidylethanolamine (1-18:1, 2-18:1) <=> triglyceride (1-16:0, 2-16:1, 3-18:1) + 1-acylglycerophosphoethanolamine (18:1)  (cytoplasm)
   Genes: LRO1

59. diacylglycerol acyltransferase (1-16:0, 2-16:1, 3-18:0), ER membrane
   stearoyl-CoA + diglyceride (1-16:0, 2-16:1) => CoA + triglyceride (1-16:0, 2-16:1, 3-18:0)  (cytoplasm)
   Genes: ARE1 or ARE2 or DGA1

60. diacylglycerol acyltransferase (1-16:0, 2-18:1, 3-18:0), ER membrane
   stearoyl-CoA + diglyceride (1-16:0, 2-18:1) => CoA + triglyceride (1-16:0, 2-18:1, 3-18:0)  (cytoplasm)
   Genes: ARE1 or ARE2 or DGA1

61. diacylglycerol acyltransferase (1-16:1, 2-18:1, 3-18:0), ER membrane
   stearoyl-CoA + diglyceride (1-16:1, 2-18:1) => CoA + triglyceride (1-16:1, 2-18:1, 3-18:0)  (cytoplasm)
   Genes: ARE1 or ARE2 or DGA1

62. diacylglycerol acyltransferase (1-18:0, 2-16:1, 3-18:0), ER membrane
   stearoyl-CoA + diglyceride (1-18:0, 2-16:1) => CoA + triglyceride (1-18:0, 2-16:1, 3-18:0)  (cytoplasm)
   Genes: ARE1 or ARE2 or DGA1

63. diacylglycerol acyltransferase (1-18:0, 2-18:1, 3-18:0), ER membrane
   stearoyl-CoA + diglyceride (1-18:0, 2-18:1) => CoA + triglyceride (1-18:0, 2-18:1, 3-18:0)  (cytoplasm)
   Genes: ARE1 or ARE2 or DGA1

64. diacylglycerol acyltransferase (1-18:1, 2-16:1, 3-18:0), ER membrane
   stearoyl-CoA + diglyceride (1-18:1, 2-16:1) => CoA + triglyceride (1-18:1, 2-16:1, 3-18:0)  (cytoplasm)
   Genes: ARE1 or ARE2 or DGA1

65. diacylglycerol acyltransferase (1-16:0, 2-16:1, 3-18:1), ER membrane
   oleoyl-CoA + diglyceride (1-16:0, 2-16:1) => CoA + triglyceride (1-16:0, 2-16:1, 3-18:1)  (cytoplasm)
   Genes: ARE1 or ARE2 or DGA1

66. diacylglycerol acyltransferase (1-16:0, 2-18:1, 3-18:1), ER membrane
   oleoyl-CoA + diglyceride (1-16:0, 2-18:1) => CoA + triglyceride (1-16:0, 2-18:1, 3-18:1)  (cytoplasm)
   Genes: ARE1 or ARE2 or DGA1

67. diacylglycerol acyltransferase (1-16:1, 2-18:1, 3-18:1), ER membrane
   oleoyl-CoA + diglyceride (1-16:1, 2-18:1) => CoA + triglyceride (1-16:1, 2-18:1, 3-18:1)  (cytoplasm)
   Genes: ARE1 or ARE2 or DGA1

68. diacylglycerol acyltransferase (1-18:0, 2-16:1, 3-18:1), ER membrane
   oleoyl-CoA + diglyceride (1-18:0, 2-16:1) => CoA + triglyceride (1-18:0, 2-16:1, 3-18:1)  (cytoplasm)
   Genes: ARE1 or ARE2 or DGA1

69. diacylglycerol acyltransferase (1-18:0, 2-18:1, 3-18:1), ER membrane
   oleoyl-CoA + diglyceride (1-18:0, 2-18:1) => CoA + triglyceride (1-18:0, 2-18:1, 3-18:1)  (cytoplasm)
   Genes: ARE1 or ARE2 or DGA1

70. diacylglycerol acyltransferase (1-18:1, 2-16:1, 3-18:1), ER membrane
   oleoyl-CoA + diglyceride (1-18:1, 2-16:1) => CoA + triglyceride (1-18:1, 2-16:1, 3-18:1)  (cytoplasm)
   Genes: ARE1 or ARE2 or DGA1

71. lysoPA phosphatase (16:0), cytoplasm
   H2O + 1-acyl-sn-glycerol 3-phosphate (16:0) => 2 H+ + phosphate + 1-monoglyceride (16:0)  (cytoplasm)
   Genes: PHM8
   Note: model.S(601,1914) curated (PR #222)

72. lysoPA phosphatase (16:1), cytoplasm
   H2O + 1-acyl-sn-glycerol 3-phosphate (16:1) => 2 H+ + phosphate + 1-monoglyceride (16:1)  (cytoplasm)
   Genes: PHM8
   Note: model.S(601,1915) curated (PR #222)

73. lysoPA phosphatase (18:0), cytoplasm
   H2O + 1-acyl-sn-glycerol 3-phosphate (18:0) => 2 H+ + phosphate + 1-monoglyceride (18:0)  (cytoplasm)
   Genes: PHM8
   Note: model.S(601,1916) curated (PR #222)

74. lysoPA phosphatase (18:1), cytoplasm
   H2O + 1-acyl-sn-glycerol 3-phosphate (18:1) => 2 H+ + phosphate + 1-monoglyceride (18:1)  (cytoplasm)
   Genes: PHM8
   Note: model.S(601,1917) curated (PR #222)

75. lysoPA phosphatase (16:0), vacuolar membrane
   H2O + 1-acyl-sn-glycerol 3-phosphate (16:0) => phosphate + 2 H+ + 1-monoglyceride (16:0)  (cytoplasm)
   Genes: DPP1
   Note: model.S(1658,1918) curated (PR #222)

76. lysoPA phosphatase (16:1), vacuolar membrane
   H2O + 1-acyl-sn-glycerol 3-phosphate (16:1) => phosphate + 2 H+ + 1-monoglyceride (16:1)  (cytoplasm)
   Genes: DPP1
   Note: model.S(1658,1919) curated (PR #222)

77. lysoPA phosphatase (18:0), vacuolar membrane
   H2O + 1-acyl-sn-glycerol 3-phosphate (18:0) => phosphate + 2 H+ + 1-monoglyceride (18:0)  (cytoplasm)
   Genes: DPP1
   Note: model.S(1658,1920) curated (PR #222)

78. lysoPA phosphatase (18:1), vacuolar membrane
   H2O + 1-acyl-sn-glycerol 3-phosphate (18:1) => phosphate + 2 H+ + 1-monoglyceride (18:1)  (cytoplasm)
   Genes: DPP1
   Note: model.S(1658,1921) curated (PR #222)

79. MAG lipase (1-16:0), lipid particle
   H2O + 1-monoglyceride (16:0) => H+ + palmitate + glycerol  (cytoplasm)
   Genes: YJU3

80. MAG lipase (1-16:1), lipid particle
   H2O + 1-monoglyceride (16:1) => H+ + palmitoleate + glycerol  (cytoplasm)
   Genes: YJU3

81. MAG lipase (1-18:0), lipid particle
   H2O + 1-monoglyceride (18:0) => H+ + stearate + glycerol  (cytoplasm)
   Genes: YJU3

82. MAG lipase (1-18:1), lipid particle
   H2O + 1-monoglyceride (18:1) => H+ + oleate + glycerol  (cytoplasm)
   Genes: YJU3

83. PC phospholipase A2 (1-16:0, 2-16:1), lipid particle
   H2O + phosphatidylcholine (1-16:0, 2-16:1) => H+ + palmitoleate + 1-acylglycerophosphocholine (16:0)  (cytoplasm)
   Genes: TGL4

84. PC phospholipase A2 (1-16:1, 2-16:1), lipid particle
   H2O + phosphatidylcholine (1-16:1, 2-16:1) => H+ + palmitoleate + 1-acylglycerophosphocholine (16:1)  (cytoplasm)
   Genes: TGL4

85. PC phospholipase A2 (1-18:0, 2-16:1), lipid particle
   H2O + phosphatidylcholine (1-18:0, 2-16:1) => H+ + palmitoleate + 1-acylglycerophosphocholine (18:0)  (cytoplasm)
   Genes: TGL4

86. PC phospholipase A2 (1-18:1, 2-16:1), lipid particle
   H2O + phosphatidylcholine (1-18:1, 2-16:1) => H+ + palmitoleate + 1-acylglycerophosphocholine (18:1)  (cytoplasm)
   Genes: TGL4

87. PC phospholipase A2 (1-16:0, 2-18:1), lipid particle
   H2O + phosphatidylcholine (1-16:0, 2-18:1) => H+ + oleate + 1-acylglycerophosphocholine (16:0)  (cytoplasm)
   Genes: TGL4

88. PC phospholipase A2 (1-16:1, 2-18:1), lipid particle
   H2O + phosphatidylcholine (1-16:1, 2-18:1) => H+ + oleate + 1-acylglycerophosphocholine (16:1)  (cytoplasm)
   Genes: TGL4

89. PC phospholipase A2 (1-18:0, 2-18:1), lipid particle
   H2O + phosphatidylcholine (1-18:0, 2-18:1) => H+ + oleate + 1-acylglycerophosphocholine (18:0)  (cytoplasm)
   Genes: TGL4

90. PC phospholipase A2 (1-18:1, 2-18:1), lipid particle
   H2O + phosphatidylcholine (1-18:1, 2-18:1) => H+ + oleate + 1-acylglycerophosphocholine (18:1)  (cytoplasm)
   Genes: TGL4

91. PE phospholipase A2 (1-16:0, 2-16:1), lipid particle
   H2O + phosphatidylethanolamine (1-16:0, 2-16:1) => H+ + palmitoleate + 1-acylglycerophosphoethanolamine (16:0)  (cytoplasm)
   Genes: TGL4

92. PE phospholipase A2 (1-16:1, 2-16:1), lipid particle
   H2O + phosphatidylethanolamine (1-16:1, 2-16:1) => H+ + palmitoleate + 1-acylglycerophosphoethanolamine (16:1)  (cytoplasm)
   Genes: TGL4

93. PE phospholipase A2 (1-18:0, 2-16:1), lipid particle
   H2O + phosphatidylethanolamine (1-18:0, 2-16:1) => H+ + palmitoleate + 1-acylglycerophosphoethanolamine (18:0)  (cytoplasm)
   Genes: TGL4

94. PE phospholipase A2 (1-18:1, 2-16:1), lipid particle
   H2O + phosphatidylethanolamine (1-18:1, 2-16:1) => H+ + palmitoleate + 1-acylglycerophosphoethanolamine (18:1)  (cytoplasm)
   Genes: TGL4

95. PE phospholipase A2 (1-16:0, 2-18:1), lipid particle
   H2O + phosphatidylethanolamine (1-16:0, 2-18:1) => H+ + oleate + 1-acylglycerophosphoethanolamine (16:0)  (cytoplasm)
   Genes: TGL4

96. PE phospholipase A2 (1-16:1, 2-18:1), lipid particle
   H2O + phosphatidylethanolamine (1-16:1, 2-18:1) => H+ + oleate + 1-acylglycerophosphoethanolamine (16:1)  (cytoplasm)
   Genes: TGL4

97. PE phospholipase A2 (1-18:0, 2-18:1), lipid particle
   H2O + phosphatidylethanolamine (1-18:0, 2-18:1) => H+ + oleate + 1-acylglycerophosphoethanolamine (18:0)  (cytoplasm)
   Genes: TGL4

98. PE phospholipase A2 (1-18:1, 2-18:1), lipid particle
   H2O + phosphatidylethanolamine (1-18:1, 2-18:1) => H+ + oleate + 1-acylglycerophosphoethanolamine (18:1)  (cytoplasm)
   Genes: TGL4

99. PA kinase (1-16:0, 2-16:1), Golgi membrane
   phosphatidate (1-16:0, 2-16:1) + H+ + ATP <=> ADP + 1,2-diacylglycerol 3-diphosphate (1-16:0, 2-16:1)  (cytoplasm)
   Note: model.S(1640,2934) curated (PR #222)

Subsystem: Glycerolipid metabolism